Pathway: Pantothenate and CoA biosynthesis - Tateyamaria sp. SN6-1
KEGG pathway taty00770
Organism: Tateyamaria sp. SN6-1 (Prokaryotes > Bacteria > Alphaproteobacteria > Tateyamaria)
Genes are placed on KEGG's reference pathway by orthology. The organism may not use every step.
Only part of this genome's gene assignments is listed here.
Class: Metabolism > Metabolism of cofactors and vitamins

Pantothenate biosynthesis, 2-oxoisovalerate/spermine => pantothenate (module M00913, partly present):
Step 1: 3-Methyl-2-oxobutanoic acid => 2-Dehydropantoate. 5,10-Methylenetetrahydrofolate + 3-Methyl-2-oxobutanoic acid + H2O <=> Tetrahydrofolate + 2-Dehydropantoate (R01226, EC 2.1.2.11). Catalysed by 3-methyl-2-oxobutanoate hydroxymethyltransferase: panB (ACERHN_10915).
Step 2: 2-Dehydropantoate <=> (R)-Pantoate. Reaction R02472.
Step 3: New starting compound: Spermine => 3-Aminopropanal. Reaction R09076.
Step 4: 3-Aminopropanal => beta-Alanine. 3-Aminopropanal + NAD+ + H2O <=> beta-Alanine + NADH + H+ (R00904, EC 1.2.1.3). Catalysed by aldehyde dehydrogenase (NAD+): ACERHN_12085.
Step 5: (R)-Pantoate + beta-Alanine => Pantothenate. ATP + (R)-Pantoate + beta-Alanine <=> AMP + Diphosphate + Pantothenate (R02473, EC 6.3.2.1). Catalysed by pantoate--beta-alanine ligase: panC (ACERHN_10920).

Further reactions:
* Pantetheine 4'-phosphate <=> Dephospho-CoA. ATP + Pantetheine 4'-phosphate <=> Diphosphate + Dephospho-CoA (R03035, EC 2.7.7.3). Catalysed by pantetheine-phosphate adenylyltransferase: coaD (ACERHN_17365).
* Pantetheine 4'-phosphate <=> Dephospho-CoA. Dephospho-CoA + H2O <=> Pantetheine 4'-phosphate + AMP (R03036, EC 3.6.1.9). Catalysed by nucleoside triphosphate diphosphatase: mazG (ACERHN_18205).
* CoA + Apo-[acyl-carrier protein] => Acyl-carrier protein + Adenosine 3',5'-bisphosphate. CoA + Apo-[acyl-carrier protein] <=> Adenosine 3',5'-bisphosphate + Acyl-carrier protein (R01625, EC 2.7.8.7). Catalysed by holo-[acyl-carrier protein] synthase: acpS (ACERHN_04315).
* Pyruvate => (S)-2-Acetolactate. (S)-2-Acetolactate + CO2 <=> 2 Pyruvate (R00226, EC 2.2.1.6). Catalysed by acetolactate synthase I/III small subunit: ilvN (ACERHN_17790).
* (S)-2-Acetolactate => (R)-2,3-Dihydroxy-3-methylbutanoate. (R)-2,3-Dihydroxy-3-methylbutanoate + NADP+ <=> (S)-2-Acetolactate + NADPH + H+ (R04439, EC 1.1.1.86). Catalysed by ketol-acid reductoisomerase: ilvC (ACERHN_03850).
* 5,6-Dihydrouracil <=> Uracil. 5,6-Dihydrouracil + NAD+ <=> Uracil + NADH + H+ (R00977, EC 1.3.1.1). Catalysed by dihydropyrimidine dehydrogenase (NAD+) subunit PreA: preA (ACERHN_07675).
* 3-Ureidopropionate => beta-Alanine. 3-Ureidopropionate + H2O <=> beta-Alanine + CO2 + Ammonia (R00905, EC 3.5.1.6). Catalysed by beta-ureidopropionase / N-carbamoyl-L-amino-acid hydrolase: ACERHN_13685.

Modules complete in this genome:
* Coenzyme A biosynthesis, pantothenate => CoA (M00120)
